AGORA2 Escherichia coli p0305293 14: Transport, periplasmatic (part 4 of 6)
Organism: Escherichia coli p0305293 14
1143 reactions.

570. Major Facilitator (Mfs) Tcdb:2.A.18.6.3, periplasmatic (r1144pp)
   L-glutamate [periplasm] + Sodium [periplasm] → L-glutamate [cytosol] + Sodium [cytosol]

571. Glycyl-L-asparagine diffusion extracellular to periplasm (GLYASNtex)
   Glycyl-L-asparagine [extracellular space] ⇌ Glycyl-L-asparagine [periplasm]

572. Glycyl-L-asparagine transport via ABC system, periplasmatic (GLYASNabcpp)
   ATP [cytosol] + Glycyl-L-asparagine [periplasm] + H2O [cytosol] → ADP [cytosol] + Glycyl-L-asparagine [cytosol] + H+ [cytosol] + phosphate [cytosol]

573. Glycyl-L-aspartate diffusion extracellular to periplasm (GLYASPtex)
   Glycyl-L-aspartate [extracellular space] ⇌ Glycyl-L-aspartate [periplasm]

574. Glycyl-L-aspartate transport via ABC system, periplasmatic (GLYASPabcpp)
   ATP [cytosol] + Glycyl-L-aspartate [periplasm] + H2O [cytosol] → ADP [cytosol] + Glycyl-L-aspartate [cytosol] + H+ [cytosol] + phosphate [cytosol]

575. glycine betaine diffusion extracellular to periplasm (GLYBtex)
   glycine betaine [extracellular space] ⇌ glycine betaine [periplasm]

576. Glycine betaine transport via ABC system, periplasmatic (GLYBabcpp)
   ATP [cytosol] + glycine betaine [periplasm] + H2O [cytosol] → ADP [cytosol] + glycine betaine [cytosol] + H+ [cytosol] + phosphate [cytosol]

577. Glycine betaine transport via proton symport, reversible, periplasmatic (GLYBt2rpp)
   glycine betaine [periplasm] + H+ [periplasm] ⇌ glycine betaine [cytosol] + H+ [cytosol]

578. Glycerol 3-phosphate diffusion extracellular to periplasm (GLYC3Ptex)
   Glycerol 3-phosphate [extracellular space] ⇌ Glycerol 3-phosphate [periplasm]

579. sn-Glycerol 3-phosphate transport via ABC system, periplasmatic (GLYC3Pabcpp), EC 3.6.3.20
   ATP [cytosol] + Glycerol 3-phosphate [periplasm] + H2O [cytosol] → ADP [cytosol] + Glycerol 3-phosphate [cytosol] + H+ [cytosol] + phosphate [cytosol]

580. glycerol-3-phosphate transport in via proton symport irreversible, periplasmatic (GLYC3Ptipp)
   Glycerol 3-phosphate [periplasm] + H+ [periplasm] → Glycerol 3-phosphate [cytosol] + H+ [cytosol]

581. glycolate diffusion extracellular to periplasm (GLYCLTtex)
   glycolate [extracellular space] ⇌ glycolate [periplasm]

582. glycolate transport via proton symport, reversible, periplasmatic (GLYCLTt2rpp)
   glycolate [periplasm] + H+ [periplasm] ⇌ glycolate [cytosol] + H+ [cytosol]

583. Gly-Cys diffusion extracellular to periplasm (GLYCYStex)
   Gly-Cys [extracellular space] ⇌ Gly-Cys [periplasm]

584. Gly-Cys ABC transporter, periplasmatic (GLYCYSabcpp)
   ATP [cytosol] + Gly-Cys [periplasm] + H2O [cytosol] → ADP [cytosol] + Gly-Cys [cytosol] + H+ [cytosol] + phosphate [cytosol]

585. Glycerol diffusion extracellular to periplasm (GLYCtex)
   Glycerol [extracellular space] ⇌ Glycerol [periplasm]

586. Glycerol Transport via Channel, periplasmatic (GLYCtpp)
   Glycerol [cytosol] ⇌ Glycerol [periplasm]

587. Glycyl-L-glutamine diffusion extracellular to periplasm (GLYGLNtex)
   Glycyl-L-glutamine [extracellular space] ⇌ Glycyl-L-glutamine [periplasm]

588. Glycyl-L-glutamine transport via ABC system, periplasmatic (GLYGLNabcpp)
   ATP [cytosol] + Glycyl-L-glutamine [periplasm] + H2O [cytosol] → ADP [cytosol] + Glycyl-L-glutamine [cytosol] + H+ [cytosol] + phosphate [cytosol]

589. Glycyl-L-glutamate diffusion extracellular to periplasm (GLYGLUtex)
   Glycyl-L-glutamate [extracellular space] ⇌ Glycyl-L-glutamate [periplasm]

590. Glycyl-L-glutamate transport via ABC system, periplasmatic (GLYGLUabcpp)
   ATP [cytosol] + Glycyl-L-glutamate [periplasm] + H2O [cytosol] → ADP [cytosol] + Glycyl-L-glutamate [cytosol] + H+ [cytosol] + phosphate [cytosol]

591. Glycylleucine diffusion extracellular to periplasm (GLYLEUtex)
   Glycylleucine [extracellular space] ⇌ Glycylleucine [periplasm]

592. Transport of Glycylleucine by the Apical Pept1 Amino Acid Transporters, periplasmatic (GLYLEUPEPT1tcpp)
   Glycylleucine [periplasm] + H+ [periplasm] → Glycylleucine [cytosol] + H+ [cytosol]

593. Glycyl-L-methionine diffusion extracellular to periplasm (GLYMETtex)
   Glycyl-L-methionine [extracellular space] ⇌ Glycyl-L-methionine [periplasm]

594. Glycyl-L-methionine transport via ABC system, periplasmatic (GLYMETabcpp)
   ATP [cytosol] + Glycyl-L-methionine [periplasm] + H2O [cytosol] → ADP [cytosol] + Glycyl-L-methionine [cytosol] + H+ [cytosol] + phosphate [cytosol]

595. Glycylphenylalanine diffusion extracellular to periplasm (GLYPHEtex)
   Glycylphenylalanine [extracellular space] ⇌ Glycylphenylalanine [periplasm]

596. Glycyl-L-phenylalanine transport via ABC system, periplasmatic (GLYPHEabcpp)
   ATP [cytosol] + Glycylphenylalanine [periplasm] + H2O [cytosol] → ADP [cytosol] + Glycylphenylalanine [cytosol] + H+ [cytosol] + phosphate [cytosol]

597. Glycylproline diffusion extracellular to periplasm (GLYPROtex)
   Glycylproline [extracellular space] ⇌ Glycylproline [periplasm]

598. Glycyl-L-proline transport via ABC system, periplasmatic (GLYPROabcpp)
   ATP [cytosol] + Glycylproline [periplasm] + H2O [cytosol] → ADP [cytosol] + Glycylproline [cytosol] + H+ [cytosol] + phosphate [cytosol]

599. Glycyl-L-tyrosine diffusion extracellular to periplasm (GLYTYRtex)
   Glycyl-L-tyrosine [extracellular space] ⇌ Glycyl-L-tyrosine [periplasm]

600. Glycyl-L-tyrosine transport via ABC system, periplasmatic (GLYTYRabcpp)
   ATP [cytosol] + Glycyl-L-tyrosine [periplasm] + H2O [cytosol] → ADP [cytosol] + Glycyl-L-tyrosine [cytosol] + H+ [cytosol] + phosphate [cytosol]

601. Glycine diffusion extracellular to periplasm (GLYtex)
   Glycine [extracellular space] ⇌ Glycine [periplasm]

602. Glycine Reversible Transport via Proton Symport, periplasmatic (GLYt2rpp)
   Glycine [periplasm] + H+ [periplasm] ⇌ Glycine [cytosol] + H+ [cytosol]

603. Gemfibrozil 1-O-Beta-Glucuronide diffusion extracellular to periplasm (GMFL_GLCtex)
   Gemfibrozil 1-O-Beta-Glucuronide [extracellular space] ⇌ Gemfibrozil 1-O-Beta-Glucuronide [periplasm]

604. Glucuronate transport in via proton symport Gemfibrozil 1-O-Beta-Glucuronide, periplasmatic (GMFL_GLCt2pp)
   Gemfibrozil 1-O-Beta-Glucuronide [periplasm] + H+ [periplasm] → Gemfibrozil 1-O-Beta-Glucuronide [cytosol] + H+ [cytosol]

605. M3 Glucuronide diffusion extracellular to periplasm (GMFL_MIII_GLCtex)
   M3 Glucuronide [extracellular space] ⇌ M3 Glucuronide [periplasm]

606. Glucuronate transport in via proton symport M3 Glucuronide, periplasmatic (GMFL_MIII_GLCt2pp)
   M3 Glucuronide [periplasm] + H+ [periplasm] → M3 Glucuronide [cytosol] + H+ [cytosol]

607. beta-glucuronidase reaction product export Gemfibrozil M3 (Benzoic Acid Metabolite), periplasmatic (GMFL_MIIItepp)
   Gemfibrozil M3 (Benzoic Acid Metabolite) [cytosol] → Gemfibrozil M3 (Benzoic Acid Metabolite) [periplasm]

608. Gemfibrozil M3 (Benzoic Acid Metabolite) diffusion extracellular to periplasm (GMFL_MIIItex)
   Gemfibrozil M3 (Benzoic Acid Metabolite) [extracellular space] ⇌ Gemfibrozil M3 (Benzoic Acid Metabolite) [periplasm]

609. M2 Glucuronide diffusion extracellular to periplasm (GMFL_MII_GLCtex)
   M2 Glucuronide [extracellular space] ⇌ M2 Glucuronide [periplasm]

610. Glucuronate transport in via proton symport M2 Glucuronide, periplasmatic (GMFL_MII_GLCt2pp)
   M2 Glucuronide [periplasm] + H+ [periplasm] → M2 Glucuronide [cytosol] + H+ [cytosol]

611. beta-glucuronidase reaction product export Gemfibrozil M2 (Benzyl Alcohol Metabolite), periplasmatic (GMFL_MIItepp)
   Gemfibrozil M2 (Benzyl Alcohol Metabolite) [cytosol] → Gemfibrozil M2 (Benzyl Alcohol Metabolite) [periplasm]

612. Gemfibrozil M2 (Benzyl Alcohol Metabolite) diffusion extracellular to periplasm (GMFL_MIItex)
   Gemfibrozil M2 (Benzyl Alcohol Metabolite) [extracellular space] ⇌ Gemfibrozil M2 (Benzyl Alcohol Metabolite) [periplasm]

613. M1 Glucuronide diffusion extracellular to periplasm (GMFL_MI_GLCtex)
   M1 Glucuronide [extracellular space] ⇌ M1 Glucuronide [periplasm]

614. Glucuronate transport in via proton symport M1 Glucuronide, periplasmatic (GMFL_MI_GLCt2pp)
   M1 Glucuronide [periplasm] + H+ [periplasm] → M1 Glucuronide [cytosol] + H+ [cytosol]

615. beta-glucuronidase reaction product export Gemfibrozil M1 (4-Ring Hydroxylated Metabolite), periplasmatic (GMFL_MItepp)
   Gemfibrozil M1 (4-Ring Hydroxylated Metabolite) [cytosol] → Gemfibrozil M1 (4-Ring Hydroxylated Metabolite) [periplasm]

616. Gemfibrozil M1 (4-Ring Hydroxylated Metabolite) diffusion extracellular to periplasm (GMFL_MItex)
   Gemfibrozil M1 (4-Ring Hydroxylated Metabolite) [extracellular space] ⇌ Gemfibrozil M1 (4-Ring Hydroxylated Metabolite) [periplasm]

617. beta-glucuronidase reaction product export Gemfibrozil, periplasmatic (GMFLtepp)
   Gemfibrozil [cytosol] → Gemfibrozil [periplasm]

618. Gemfibrozil diffusion extracellular to periplasm (GMFLtex)
   Gemfibrozil [extracellular space] ⇌ Gemfibrozil [periplasm]

619. Guanosine diffusion extracellular to periplasm (GSNtex)
   Guanosine [extracellular space] ⇌ Guanosine [periplasm]

620. Guanosine Transport in via Proton Symport Reversible, periplasmatic (GSNt2rpp)
   Guanosine [periplasm] + H+ [periplasm] ⇌ Guanosine [cytosol] + H+ [cytosol]

621. glucuronide-thiomethyl-acetaminophen conjugate diffusion extracellular to periplasm (GTACMPtex)
   glucuronide-thiomethyl-acetaminophen conjugate [extracellular space] ⇌ glucuronide-thiomethyl-acetaminophen conjugate [periplasm]

622. Glucuronate transport in via proton symport glucuronide-thiomethyl-acetaminophen conjugate, periplasmatic (GTACMPt2pp)
   glucuronide-thiomethyl-acetaminophen conjugate [periplasm] + H+ [periplasm] → glucuronide-thiomethyl-acetaminophen conjugate [cytosol] + H+ [cytosol]

623. Water diffusion extracellular to periplasm (H2Otex)
   H2O [extracellular space] ⇌ H2O [periplasm]

624. H2O Transport via Diffusion, periplasmatic (H2Otpp)
   H2O [periplasm] ⇌ H2O [cytosol]

625. hydrogen transport, periplasmatic (H2tdpp)
   Hydrogen [cytosol] ⇌ Hydrogen [periplasm]

626. Hydrogen diffusion extracellular to periplasm (H2tex)
   Hydrogen [extracellular space] ⇌ Hydrogen [periplasm]

627. Hexadecanoate (n-C16:0) diffusion extracellular to periplasm (HDCAtex)
   Hexadecanoate (n-C16:0) [extracellular space] ⇌ Hexadecanoate (n-C16:0) [periplasm]

628. Hexadecanoate transport via proton symport, periplasmatic (HDCAt2pp)
   H+ [periplasm] + Hexadecanoate (n-C16:0) [periplasm] → H+ [cytosol] + Hexadecanoate (n-C16:0) [cytosol]

629. hexanesulfonate diffusion extracellular to periplasm (HEXStex)
   hexanesulfonate [extracellular space] ⇌ hexanesulfonate [periplasm]

630. hexanesulfonate transport via ABC system, periplasmatic (HEXSabcpp)
   ATP [cytosol] + H2O [cytosol] + hexanesulfonate [periplasm] → ADP [cytosol] + H+ [cytosol] + hexanesulfonate [cytosol] + phosphate [cytosol]

631. Mercury (Hg+2) ABC transporter, periplasmatic (HG2abcpp)
   ATP [cytosol] + H2O [cytosol] + Hg2+ [cytosol] → ADP [cytosol] + H+ [cytosol] + Hg2+ [periplasm] + phosphate [cytosol]

632. Hg2+ diffusion extracellular to periplasm (HG2tex)
   Hg2+ [extracellular space] ⇌ Hg2+ [periplasm]

633. L-histidine diffusion extracellular to periplasm (HIS_Ltex)
   L-histidine [extracellular space] ⇌ L-histidine [periplasm]

634. Transport of L-Histidine by Y+ Transporter, periplasmatic (HISCAT1pp)
   L-histidine [cytosol] ⇌ L-histidine [periplasm]

635. L-histidine transport via ABC system, periplasmatic (HISabcpp), EC 3.6.3.21
   ATP [cytosol] + H2O [cytosol] + L-histidine [periplasm] → ADP [cytosol] + H+ [cytosol] + L-histidine [cytosol] + phosphate [cytosol]

636. L histidine transport in via proton symport, periplasmatic (HISt2pp)
   H+ [periplasm] + L-histidine [periplasm] → H+ [cytosol] + L-histidine [cytosol]

637. Hesperetin 3,7-Diglucuronide diffusion extracellular to periplasm (HST_37_DIGLCtex)
   Hesperetin 3,7-Diglucuronide [extracellular space] ⇌ Hesperetin 3,7-Diglucuronide [periplasm]

638. Glucuronate transport in via proton symport Hesperetin 3 7-Diglucuronide, periplasmatic (HST_37_DIGLCt2pp)
   H+ [periplasm] + Hesperetin 3,7-Diglucuronide [periplasm] → H+ [cytosol] + Hesperetin 3,7-Diglucuronide [cytosol]

639. Hesperetin 3-O-Glucuronide 7-Sulfate diffusion extracellular to periplasm (HST_3GLC_7Stex)
   Hesperetin 3-O-Glucuronide 7-Sulfate [extracellular space] ⇌ Hesperetin 3-O-Glucuronide 7-Sulfate [periplasm]

640. Glucuronate transport in via proton symport Hesperetin 3-O-Glucuronide 7-Sulfate, periplasmatic (HST_3GLC_7St2pp)
   H+ [periplasm] + Hesperetin 3-O-Glucuronide 7-Sulfate [periplasm] → H+ [cytosol] + Hesperetin 3-O-Glucuronide 7-Sulfate [cytosol]

641. Hesperetin 3-O-Glucuronide (Aglycone Of Hesperidin) diffusion extracellular to periplasm (HST_3_GLCtex)
   Hesperetin 3-O-Glucuronide (Aglycone Of Hesperidin) [extracellular space] ⇌ Hesperetin 3-O-Glucuronide (Aglycone Of Hesperidin) [periplasm]

642. Glucuronate transport in via proton symport Hesperetin 3-O-Glucuronide (Aglycone Of Hesperidin), periplasmatic (HST_3_GLCt2pp)
   H+ [periplasm] + Hesperetin 3-O-Glucuronide (Aglycone Of Hesperidin) [periplasm] → H+ [cytosol] + Hesperetin 3-O-Glucuronide (Aglycone Of Hesperidin) [cytosol]

643. beta-glucuronidase reaction product export Hesperetin 3-O-Glucuronide (Aglycone Of Hesperidin), periplasmatic (HST_3_GLCtepp)
   Hesperetin 3-O-Glucuronide (Aglycone Of Hesperidin) [cytosol] → Hesperetin 3-O-Glucuronide (Aglycone Of Hesperidin) [periplasm]

644. beta-glucuronidase reaction product export Hesperetin 3-O-Sulfate, periplasmatic (HST_3_Stepp)
   Hesperetin 3-O-Sulfate [cytosol] → Hesperetin 3-O-Sulfate [periplasm]

645. Hesperetin 3-O-Sulfate diffusion extracellular to periplasm (HST_3_Stex)
   Hesperetin 3-O-Sulfate [extracellular space] ⇌ Hesperetin 3-O-Sulfate [periplasm]

646. Hesperetin 7-O-Glucuronide 3-Sulfate diffusion extracellular to periplasm (HST_7GLC_3Stex)
   Hesperetin 7-O-Glucuronide 3-Sulfate [extracellular space] ⇌ Hesperetin 7-O-Glucuronide 3-Sulfate [periplasm]

647. Glucuronate transport in via proton symport Hesperetin 7-O-Glucuronide 3-Sulfate, periplasmatic (HST_7GLC_3St2pp)
   H+ [periplasm] + Hesperetin 7-O-Glucuronide 3-Sulfate [periplasm] → H+ [cytosol] + Hesperetin 7-O-Glucuronide 3-Sulfate [cytosol]

648. Hesperetin 7-O-Glucuronide (Aglycone Of Hesperidin) diffusion extracellular to periplasm (HST_7_GLCtex)
   Hesperetin 7-O-Glucuronide (Aglycone Of Hesperidin) [extracellular space] ⇌ Hesperetin 7-O-Glucuronide (Aglycone Of Hesperidin) [periplasm]

649. Glucuronate transport in via proton symport Hesperetin 7-O-Glucuronide (Aglycone Of Hesperidin), periplasmatic (HST_7_GLCt2pp)
   H+ [periplasm] + Hesperetin 7-O-Glucuronide (Aglycone Of Hesperidin) [periplasm] → H+ [cytosol] + Hesperetin 7-O-Glucuronide (Aglycone Of Hesperidin) [cytosol]

650. beta-glucuronidase reaction product export Hesperetin 7-O-Glucuronide (Aglycone Of Hesperidin), periplasmatic (HST_7_GLCtepp)
   Hesperetin 7-O-Glucuronide (Aglycone Of Hesperidin) [cytosol] → Hesperetin 7-O-Glucuronide (Aglycone Of Hesperidin) [periplasm]

651. beta-glucuronidase reaction product export Hesperetin 7-O-Sulfate, periplasmatic (HST_7_Stepp)
   Hesperetin 7-O-Sulfate [cytosol] → Hesperetin 7-O-Sulfate [periplasm]

652. Hesperetin 7-O-Sulfate diffusion extracellular to periplasm (HST_7_Stex)
   Hesperetin 7-O-Sulfate [extracellular space] ⇌ Hesperetin 7-O-Sulfate [periplasm]

653. beta-glucuronidase reaction product export Hesperetin, periplasmatic (HSTtepp)
   Hesperetin [cytosol] → Hesperetin [periplasm]

654. Hesperetin diffusion extracellular to periplasm (HSTtex)
   Hesperetin [extracellular space] ⇌ Hesperetin [periplasm]

655. Hypoxanthine diffusion extracellular to periplasm (HXANtex)
   Hypoxanthine [extracellular space] ⇌ Hypoxanthine [periplasm]

656. Hypoxanthine transport irreversible, periplasmatic (HYXNtipp)
   Hypoxanthine [periplasm] → Hypoxanthine [cytosol]

657. proton diffusion extracellular to periplasm (Htex)
   H+ [extracellular space] ⇌ H+ [periplasm]

658. ibuprofen acyl glucuronide diffusion extracellular to periplasm (IBUPGLUCtex)
   ibuprofen acyl glucuronide [extracellular space] ⇌ ibuprofen acyl glucuronide [periplasm]

659. Glucuronate transport in via proton symport ibuprofen acyl glucuronide, periplasmatic (IBUPGLUCt2pp)
   H+ [periplasm] + ibuprofen acyl glucuronide [periplasm] → H+ [cytosol] + ibuprofen acyl glucuronide [cytosol]

660. beta-glucuronidase reaction product export ibuprofen-S, periplasmatic (IBUP_Stepp)
   ibuprofen-S [cytosol] → ibuprofen-S [periplasm]

661. ibuprofen-S diffusion extracellular to periplasm (IBUP_Stex)
   ibuprofen-S [extracellular space] ⇌ ibuprofen-S [periplasm]

662. L-Idonate diffusion extracellular to periplasm (IDON_Ltex)
   L-Idonate [extracellular space] ⇌ L-Idonate [periplasm]

663. L-idonate transport via proton symport, reversible, periplasmatic (IDONt2rpp), EC 3.6.3
   H+ [periplasm] + L-Idonate [periplasm] ⇌ H+ [cytosol] + L-Idonate [cytosol]

664. L-isoleucine diffusion extracellular to periplasm (ILE_Ltex)
   L-isoleucine [extracellular space] ⇌ L-isoleucine [periplasm]

665. L-isoleucine transport via ABC system, periplasmatic (ILEabcpp)
   ATP [cytosol] + H2O [cytosol] + L-isoleucine [periplasm] → ADP [cytosol] + H+ [cytosol] + L-isoleucine [cytosol] + phosphate [cytosol]

666. L-isoleucine reversible transport via proton symport, periplasmatic (ILEt2rpp)
   H+ [periplasm] + L-isoleucine [periplasm] ⇌ H+ [cytosol] + L-isoleucine [cytosol]

667. Indomethacin Glucuronide diffusion extracellular to periplasm (IMN_GLCtex)
   Indomethacin Glucuronide [extracellular space] ⇌ Indomethacin Glucuronide [periplasm]

668. Glucuronate transport in via proton symport Indomethacin Glucuronide, periplasmatic (IMN_GLCt2pp)
   H+ [periplasm] + Indomethacin Glucuronide [periplasm] → H+ [cytosol] + Indomethacin Glucuronide [cytosol]

669. beta-glucuronidase reaction product export Indomethacin, periplasmatic (IMNtepp)
   Indomethacin [cytosol] → Indomethacin [periplasm]

670. Indomethacin diffusion extracellular to periplasm (IMNtex)
   Indomethacin [extracellular space] ⇌ Indomethacin [periplasm]

671. indole-3-acetate diffusion extracellular to periplasm (IND3ACtex)
   indole-3-acetate [extracellular space] ⇌ indole-3-acetate [periplasm]

672. Indole-3-acetate transport in via proton symport reversible, periplasmatic (IND3ACt2rpp)
   H+ [periplasm] + indole-3-acetate [periplasm] ⇌ H+ [cytosol] + indole-3-acetate [cytosol]

673. Indole diffusion extracellular to periplasm (INDOLEtex)
   Indole [extracellular space] ⇌ Indole [periplasm]

674. Indole transport via proton symport, reversible, periplasmatic (INDOLEt2rpp)
   H+ [periplasm] + Indole [periplasm] ⇌ H+ [cytosol] + Indole [cytosol]

675. Inosine diffusion extracellular to periplasm (INStex)
   Inosine [extracellular space] ⇌ Inosine [periplasm]

676. Inosine Transport in via Proton Symport, Reversible, periplasmatic (INSt2pp)
   H+ [periplasm] + Inosine [periplasm] ⇌ H+ [cytosol] + Inosine [cytosol]

677. Indanyl Glucuronide M1 diffusion extracellular to periplasm (INV_M1tex)
   Indanyl Glucuronide M1 [extracellular space] ⇌ Indanyl Glucuronide M1 [periplasm]

678. Glucuronate transport in via proton symport Indanyl Glucuronide M1, periplasmatic (INV_M1t2pp)
   H+ [periplasm] + Indanyl Glucuronide M1 [periplasm] → H+ [cytosol] + Indanyl Glucuronide M1 [cytosol]

679. beta-glucuronidase reaction product export Indinavir, periplasmatic (INVtepp)
   Indinavir [cytosol] → Indinavir [periplasm]

680. Indinavir diffusion extracellular to periplasm (INVtex)
   Indinavir [extracellular space] ⇌ Indinavir [periplasm]

681. Isethionic acid diffusion extracellular to periplasm (ISETACtex)
   Isethionic acid [extracellular space] ⇌ Isethionic acid [periplasm]

682. isethionate transport via ABC system, periplasmatic (ISETACabcpp)
   ATP [cytosol] + H2O [cytosol] + Isethionic acid [periplasm] → ADP [cytosol] + H+ [cytosol] + Isethionic acid [cytosol] + phosphate [cytosol]

683. Isoniazid diffusion extracellular to periplasm (ISNZDtex)
   Isoniazid [extracellular space] ⇌ Isoniazid [periplasm]

684. Isoniazid permease, periplasmatic (ISNZDppp)
   Isoniazid [periplasm] ⇌ Isoniazid [cytosol]

685. Isosorbide 5-Mononitrate 2-Beta-D-Glucuronide diffusion extracellular to periplasm (ISOSORBIDE_5MN_GLCtex)
   Isosorbide 5-Mononitrate 2-Beta-D-Glucuronide [extracellular space] ⇌ Isosorbide 5-Mononitrate 2-Beta-D-Glucuronide [periplasm]

686. Glucuronate transport in via proton symport Isosorbide 5-Mononitrate 2-Beta-D-Glucuronide, periplasmatic (ISOSORBIDE_5MN_GLCt2pp)
   H+ [periplasm] + Isosorbide 5-Mononitrate 2-Beta-D-Glucuronide [periplasm] → H+ [cytosol] + Isosorbide 5-Mononitrate 2-Beta-D-Glucuronide [cytosol]

687. beta-glucuronidase reaction product export Isosorbide 5-Mononitrate, periplasmatic (ISOSORBIDE_5MNtepp)
   Isosorbide 5-Mononitrate [cytosol] → Isosorbide 5-Mononitrate [periplasm]

688. Isosorbide 5-Mononitrate  diffusion extracellular to periplasm (ISOSORBIDE_5MNtex)
   Isosorbide 5-Mononitrate [extracellular space] ⇌ Isosorbide 5-Mononitrate [periplasm]

689. Ketoprofen Glucuronide diffusion extracellular to periplasm (KPROFEN_GLCtex)
   Ketoprofen Glucuronide [extracellular space] ⇌ Ketoprofen Glucuronide [periplasm]

690. Glucuronate transport in via proton symport Ketoprofen Glucuronide, periplasmatic (KPROFEN_GLCt2pp)
   H+ [periplasm] + Ketoprofen Glucuronide [periplasm] → H+ [cytosol] + Ketoprofen Glucuronide [cytosol]

691. beta-glucuronidase reaction product export Ketoprofen (2-(3-Benzoylphenyl)Propionic Acid), periplasmatic (KPROFENtepp)
   Ketoprofen (2-(3-Benzoylphenyl)Propionic Acid) [cytosol] → Ketoprofen (2-(3-Benzoylphenyl)Propionic Acid) [periplasm]

692. Ketoprofen (2-(3-Benzoylphenyl)Propionic Acid) diffusion extracellular to periplasm (KPROFENtex)
   Ketoprofen (2-(3-Benzoylphenyl)Propionic Acid) [extracellular space] ⇌ Ketoprofen (2-(3-Benzoylphenyl)Propionic Acid) [periplasm]

693. potassium diffusion extracellular to periplasm (Ktex)
   potassium [extracellular space] ⇌ potassium [periplasm]

694. potassium transport via uniport reversible (facilitated diffusion), periplasmatic (Kt1rpp)
   potassium [periplasm] ⇌ potassium [cytosol]

695. potassium proton antiporter irreversible, periplasmatic (Kt3pp)
   H+ [periplasm] + potassium [cytosol] → H+ [cytosol] + potassium [periplasm]

696. Lactulose diffusion extracellular to periplasm (LACTLtex)
   Lactulose [extracellular space] ⇌ Lactulose [periplasm]

697. Lactulose transport via proton symport, periplasmatic (LACTLtpp)
   H+ [periplasm] + Lactulose [periplasm] ⇌ H+ [cytosol] + Lactulose [cytosol]

698. D-lactate diffusion extracellular to periplasm (LAC_Dtex)
   D-lactate [extracellular space] ⇌ D-lactate [periplasm]

699. D-Lactate Transport via Proton Symport, periplasmatic (D_LACt2pp)
   H+ [periplasm] + D-lactate [periplasm] ⇌ H+ [cytosol] + D-lactate [cytosol]

700. L-lactate diffusion extracellular to periplasm (LAC_Ltex)
   L-lactate [extracellular space] ⇌ L-lactate [periplasm]

701. L-Lactate Reversible Transport via Proton Symport, periplasmatic (L_LACt2rpp)
   H+ [periplasm] + L-lactate [periplasm] ⇌ H+ [cytosol] + L-lactate [cytosol]

702. Lactose diffusion extracellular to periplasm (LCTStex)
   Lactose [extracellular space] ⇌ Lactose [periplasm]

703. lactose transport via ABC system (import), periplasmatic (LCTSabcpp)
   ATP [cytosol] + H2O [cytosol] + Lactose [periplasm] → ADP [cytosol] + H+ [cytosol] + Lactose [cytosol] + phosphate [cytosol]

704. Lactose transport via proton symport, periplasmatic (LCTStpp)
   H+ [periplasm] + Lactose [periplasm] ⇌ H+ [cytosol] + Lactose [cytosol]

705. L-cysteate(1-) diffusion extracellular to periplasm (LCYSTtex)
   L-cysteate(1-) [extracellular space] ⇌ L-cysteate(1-) [periplasm]

706. L-cysteate transport via ABC system, periplasmatic (LCYSTabcpp)
   L-cysteate(1-) [periplasm] + ATP [cytosol] + H2O [cytosol] → L-cysteate(1-) [cytosol] + ADP [cytosol] + H+ [cytosol] + phosphate [cytosol]

707. L-leucine diffusion extracellular to periplasm (LEU_Ltex)
   L-leucine [extracellular space] ⇌ L-leucine [periplasm]

708. L-leucine transport via ABC system, periplasmatic (LEUabcpp)
   ATP [cytosol] + H2O [cytosol] + L-leucine [periplasm] → ADP [cytosol] + H+ [cytosol] + L-leucine [cytosol] + phosphate [cytosol]

709. L-leucine reversible transport via proton symport, periplasmatic (LEUt2rpp)
   H+ [periplasm] + L-leucine [periplasm] ⇌ H+ [cytosol] + L-leucine [cytosol]

710. beta-glucuronidase reaction product export Losartan-E3174/ losartan-M6, periplasmatic (LST4EXPtepp)
   Losartan-E3174/ losartan-M6 [cytosol] → Losartan-E3174/ losartan-M6 [periplasm]

711. Losartan-E3174/ losartan-M6 diffusion extracellular to periplasm (LST4EXPtex)
   Losartan-E3174/ losartan-M6 [extracellular space] ⇌ Losartan-E3174/ losartan-M6 [periplasm]

712. Losartan-N1-glucuronide diffusion extracellular to periplasm (LSTN1GLUCtex)
   Losartan-N1-glucuronide [extracellular space] ⇌ Losartan-N1-glucuronide [periplasm]

713. Glucuronate transport in via proton symport Losartan-N1-glucuronide, periplasmatic (LSTN1GLUCt2pp)
   H+ [periplasm] + Losartan-N1-glucuronide [periplasm] → H+ [cytosol] + Losartan-N1-glucuronide [cytosol]

714. Losartan-M4 (glucuronide derivative) diffusion extracellular to periplasm (LSTNM4tex)
   Losartan-M4 (glucuronide derivative) [extracellular space] ⇌ Losartan-M4 (glucuronide derivative) [periplasm]

715. Glucuronate transport in via proton symport Losartan-M4 (glucuronide derivative), periplasmatic (LSTNM4t2pp)
   H+ [periplasm] + Losartan-M4 (glucuronide derivative) [periplasm] → H+ [cytosol] + Losartan-M4 (glucuronide derivative) [cytosol]

716. Losartan-N2-glucuronide / Losartan-M7 diffusion extracellular to periplasm (LSTNM7tex)
   Losartan-N2-glucuronide / Losartan-M7 [extracellular space] ⇌ Losartan-N2-glucuronide / Losartan-M7 [periplasm]

717. Glucuronate transport in via proton symport Losartan-N2-glucuronide / Losartan-M7, periplasmatic (LSTNM7t2pp)
   H+ [periplasm] + Losartan-N2-glucuronide / Losartan-M7 [periplasm] → H+ [cytosol] + Losartan-N2-glucuronide / Losartan-M7 [cytosol]

718. beta-glucuronidase reaction product export Losartan, periplasmatic (LSTNtepp)
   Losartan [cytosol] → Losartan [periplasm]

719. Losartan diffusion extracellular to periplasm (LSTNtex)
   Losartan [extracellular space] ⇌ Losartan [periplasm]

720. Maltohexaose diffusion extracellular to periplasm (MALTHXtex)
   Maltohexaose [extracellular space] ⇌ Maltohexaose [periplasm]

721. maltohexaose transport via ABC system, periplasmatic (MALTHXabcpp)
   ATP [cytosol] + H2O [cytosol] + Maltohexaose [periplasm] → ADP [cytosol] + H+ [cytosol] + Maltohexaose [cytosol] + phosphate [cytosol]

722. maltotriose diffusion extracellular to periplasm (MALTTRtex)
   maltotriose [extracellular space] ⇌ maltotriose [periplasm]

723. Maltotriose transport via ABC system, periplasmatic (MALTTRabcpp), EC 3.6.3
   ATP [cytosol] + H2O [cytosol] + maltotriose [periplasm] → ADP [cytosol] + H+ [cytosol] + maltotriose [cytosol] + phosphate [cytosol]

724. Maltose diffusion extracellular to periplasm (MALTtex)
   Maltose [extracellular space] ⇌ Maltose [periplasm]

725. maltose transport via ABC system, periplasmatic (MALTabcpp), EC 3.6.3.19
   ATP [cytosol] + H2O [cytosol] + Maltose [periplasm] → ADP [cytosol] + H+ [cytosol] + Maltose [cytosol] + phosphate [cytosol]

726. maltose transport via PEP:Pyr PTS, periplasmatic (MALTptspp)
   Maltose [periplasm] + Phosphoenolpyruvate [cytosol] → Maltose 6-phosphate [cytosol] + Pyruvate [cytosol]

727. (S)-malate(2-) diffusion extracellular to periplasm (MAL_Ltex)
   L-malate [extracellular space] ⇌ L-malate [periplasm]

728. Malate transport via proton symport (2 H), periplasmatic (MALt2_2pp)
   2 H+ [periplasm] + L-malate [periplasm] → 2 H+ [cytosol] + L-malate [cytosol]

729. D-Mannose 6-phosphate diffusion extracellular to periplasm (MAN6Ptex)
   D-Mannose 6-phosphate [extracellular space] ⇌ D-Mannose 6-phosphate [periplasm]

730. Mannose-6-phosphate transport via phosphate antiport, periplasmatic (MAN6Pt6_2pp)
   D-Mannose 6-phosphate [periplasm] + 2 phosphate [cytosol] → D-Mannose 6-phosphate [cytosol] + 2 phosphate [periplasm]

731. mannotriose (beta-1,4) diffusion extracellular to periplasm (MANTRtex)
   mannotriose (beta-1,4) [extracellular space] ⇌ mannotriose (beta-1,4) [periplasm]

732. mannotriose transport via ABC transporter, periplasmatic (MANTRabcpp)
   ATP [cytosol] + H2O [cytosol] + mannotriose (beta-1,4) [periplasm] → ADP [cytosol] + H+ [cytosol] + mannotriose (beta-1,4) [cytosol] + phosphate [cytosol]

733. D-Mannose diffusion extracellular to periplasm (MANtex)
   D-Mannose [extracellular space] ⇌ D-Mannose [periplasm]

734. mannose transport via ABC transporter, periplasmatic (MANabcpp)
   ATP [cytosol] + H2O [cytosol] + D-Mannose [periplasm] → ADP [cytosol] + H+ [cytosol] + D-Mannose [cytosol] + phosphate [cytosol]

735. D-mannose transport via PEP:Pyr PTS, periplasmatic (MANptspp)
   D-Mannose [periplasm] + Phosphoenolpyruvate [cytosol] → D-Mannose 6-phosphate [cytosol] + Pyruvate [cytosol]

736. Midazolam-Glucuronide diffusion extracellular to periplasm (MDZGLCtex)
   Midazolam-Glucuronide [extracellular space] ⇌ Midazolam-Glucuronide [periplasm]

737. Glucuronate transport in via proton symport Midazolam-glucuronide, periplasmatic (MDZGLCt2pp)
   H+ [periplasm] + Midazolam-Glucuronide [periplasm] → H+ [cytosol] + Midazolam-Glucuronide [cytosol]

738. Midazolam Glucuronide diffusion extracellular to periplasm (MDZ_GLCtex)
   Midazolam Glucuronide [extracellular space] ⇌ Midazolam Glucuronide [periplasm]

739. Glucuronate transport in via proton symport Midazolam Glucuronide, periplasmatic (MDZ_GLCt2pp)
   H+ [periplasm] + Midazolam Glucuronide [periplasm] → H+ [cytosol] + Midazolam Glucuronide [cytosol]

740. beta-glucuronidase reaction product export Midazolam, periplasmatic (MDZtepp)
   Midazolam [cytosol] → Midazolam [periplasm]

741. Midazolam diffusion extracellular to periplasm (MDZtex)
   Midazolam [extracellular space] ⇌ Midazolam [periplasm]

742. Melibiose diffusion extracellular to periplasm (MELIBtex)
   Melibiose [extracellular space] ⇌ Melibiose [periplasm]

743. Melibiose transport in via symport, reversible, periplasmatic (MELIBt2rpp)
   H+ [periplasm] + Melibiose [periplasm] ⇌ H+ [cytosol] + Melibiose [cytosol]

744. methanol diffusion extracellular to periplasm (MEOHtex)
   methanol [extracellular space] ⇌ methanol [periplasm]

745. Methanol Diffusion, periplasmatic (MEOHt2pp)
   methanol [periplasm] ⇌ methanol [cytosol]

746. L-methionyl-L-alanine diffusion extracellular to periplasm (METALAtex)
   L-methionyl-L-alanine [extracellular space] ⇌ L-methionyl-L-alanine [periplasm]

747. L-methionyl-L-alanine transport via ABC system, periplasmatic (METALAabcpp)
   ATP [cytosol] + H2O [cytosol] + L-methionyl-L-alanine [periplasm] → ADP [cytosol] + H+ [cytosol] + L-methionyl-L-alanine [cytosol] + phosphate [cytosol]

748. L-methionine-R-sulfoxide diffusion extracellular to periplasm (METSOX_R_Ltex)
   L-methionine-R-sulfoxide [extracellular space] ⇌ L-methionine-R-sulfoxide [periplasm]

749. L-methionine R-oxide transport via ABC system, periplasmatic (METSOX2abcpp)
   ATP [cytosol] + H2O [cytosol] + L-methionine-R-sulfoxide [periplasm] → ADP [cytosol] + H+ [cytosol] + L-methionine-R-sulfoxide [cytosol] + phosphate [cytosol]

750. L-Methionine Sulfoxide diffusion extracellular to periplasm (METSOX_S_Ltex)
   L-Methionine Sulfoxide [extracellular space] ⇌ L-Methionine Sulfoxide [periplasm]

751. L-methionine S-oxide transport via ABC system, periplasmatic (METSOX1abcpp)
   ATP [cytosol] + H2O [cytosol] + L-Methionine Sulfoxide [periplasm] → ADP [cytosol] + H+ [cytosol] + L-Methionine Sulfoxide [cytosol] + phosphate [cytosol]

752. D-Methionine diffusion extracellular to periplasm (MET_Dtex)
   D-Methionine [extracellular space] ⇌ D-Methionine [periplasm]

753. D-methionine transport via ABC system, periplasmatic (METDabcpp)
   ATP [cytosol] + H2O [cytosol] + D-Methionine [periplasm] → ADP [cytosol] + H+ [cytosol] + D-Methionine [cytosol] + phosphate [cytosol]

754. L-methionine diffusion extracellular to periplasm (MET_Ltex)
   L-methionine [extracellular space] ⇌ L-methionine [periplasm]

755. magnesium diffusion extracellular to periplasm (MG2tex)
   magnesium [extracellular space] ⇌ magnesium [periplasm]

756. magnesium transport via ABC system, periplasmatic (MG2abcpp)
   ATP [cytosol] + H2O [cytosol] + magnesium [periplasm] → ADP [cytosol] + H+ [cytosol] + magnesium [cytosol] + phosphate [cytosol]

757. magnesium transport in/out via permease (no H+), periplasmatic (MGt5pp)
   magnesium [cytosol] ⇌ magnesium [periplasm]

758. Misonidazole Glucuronide diffusion extracellular to periplasm (MISO_GLCtex)
   Misonidazole Glucuronide [extracellular space] ⇌ Misonidazole Glucuronide [periplasm]

759. Glucuronate transport in via proton symport Misonidazole Glucuronide, periplasmatic (MISO_GLCt2pp)
   H+ [periplasm] + Misonidazole Glucuronide [periplasm] → H+ [cytosol] + Misonidazole Glucuronide [cytosol]

760. beta-glucuronidase reaction product export Misonidazole, periplasmatic (MISOtepp)
   Misonidazole [cytosol] → Misonidazole [periplasm]

761. Misonidazole diffusion extracellular to periplasm (MISOtex)
   Misonidazole [extracellular space] ⇌ Misonidazole [periplasm]

762. Menaquinone Secretion/ Uptake (Menaquinone 8), periplasmatic (MK8tpp)
   Menaquinone 8 [cytosol] ⇌ Menaquinone 8 [periplasm]